Exchange and demand reactions in Rickettsia prowazekii str. Madrid E
Subsystem of 272947.5 (emmamglass/PATHGENN), a genome-scale metabolic model of Rickettsia prowazekii str. Madrid E. It holds 55 reactions.

Boundary reactions, extracellular, both ways: L-Methionine; Folate; Mg; Trithionate; Oxaloacetate; Ca2+; L-Serine; Thiamin; Deoxycytidine; Co2+; Riboflavin; Cl-; Nicotinamide; PAN; Na+; Mn2+; L-Tyrosine; Citrulline; Citrate; L-Cysteine; Fe2+; L-Proline; Pyridoxol; Deoxyadenosine; L-Phenylalanine; L-Histidine; Oxalate; L-Glutamate; D-Ribose; L-Leucine; BIOT; PQQH2; L-Alanine; L-Threonine; Nitrate; L-Valine; L-Asparagine; Phosphate; L-Tryptophan; K+; D-Fructose; H2O; H+; GLCN; Nitrite; Menaquinol 8; L-Arginine; L-Aspartate; L-Glutamine; Glycine; L-Isoleucine; L-Lysine; D-Glucose; Ubiquinone-8.

Boundary reactions, cytosol, leaves the system: Biomass.